Glutamate metabolism in Moraxella catarrhalis RH4
Subsystem of AGORA 1.03 Moraxella catarrhalis RH4, a genome-scale metabolic model of Moraxella catarrhalis RH4. It holds 7 reactions and 6 genes.

1. glutamate racemase, EC 5.1.1.3
   D-Glutamate <-> L-glutamate(1-)  (cytosol)
   Genes: 749219.3.peg.199

2. L-Alanine Transaminase, EC 2.6.1.2
   2-Oxoglutarate + L-alanine <-> L-glutamate(1-) + pyruvate  (cytosol)
   Genes: 749219.3.peg.1121

3. Glutamine Synthetase, EC 6.3.1.2
   ATP + L-glutamate(1-) + Ammonium -> ADP + L-glutamine + H+ + phosphate  (cytosol)
   Genes: 749219.3.peg.1083

4. glutaminase, EC 1.4.1.13, 1.4.7.1, 3.5.1.2
   L-glutamine + H2O -> L-glutamate(1-) + Ammonium  (cytosol)
   Genes: g.3162.peg.1509

5. glutamate dehydrogenase (NADP), EC 1.4.1.13, 1.4.1.3, 1.4.1.4
   L-glutamate(1-) + H2O + NADP+ <-> 2-Oxoglutarate + H+ + NADPH + Ammonium  (cytosol)
   Genes: 749219.3.peg.441

6. 1-pyrroline-5-carboxylate dehydrogenase, EC 1.2.1.88, 1.5.1.12
   1-Pyrroline-5-carboxylate + 2 H2O + NAD+ -> L-glutamate(1-) + H+ + NADH  (cytosol)
   Genes: g.3162.peg.1712

7. 1-pyrroline-5-carboxylate dehydrogenase, EC 1.2.1.88, 1.5.1.12
   L-Glutamate 5-semialdehyde + H2O + NAD+ -> L-glutamate(1-) + 2 H+ + NADH  (cytosol)
   Genes: g.3162.peg.1712

Genes: 749219.3.peg.1121, 749219.3.peg.1083, 749219.3.peg.441, g.3162.peg.1509, 749219.3.peg.199, g.3162.peg.1712